# Cardiolipin Biosynthesis CL(i-12:0/i-24:0/i-19:0/a-17:0) (SMP0054851, PW055759)

Organism: Homo sapiens
Category: Disease

## Reactions and transport
1. NADH + Dihydroxyacetone phosphate + Hydrogen Ion => NAD + Glycerol 3-phosphate; catalysed by Glycerol-3-phosphate dehydrogenase [NAD(+)], cytoplasmic (GPD1)
2. Isododecanoyl-CoA + Glycerol 3-phosphate => Coenzyme A + LPA(i-12:0/0:0); catalysed by Glycerol-3-phosphate acyltransferase 1, mitochondrial (GPAM)
3. LPA(i-12:0/0:0) + Isotetracosanoyl-CoA => Coenzyme A + PA(i-12:0/i-24:0); catalysed by 1-acyl-sn-glycerol-3-phosphate acyltransferase epsilon (AGPAT5)
4. PA(i-12:0/i-24:0) + Cytidine triphosphate => CDP-DG(i-12:0/i-24:0) + Pyrophosphate; catalysed by Phosphatidate cytidylyltransferase 2 (CDS2); EC 2.7.7.41
5. CDP-DG(i-12:0/i-24:0) + Glycerol 3-phosphate => Cytidine monophosphate + PGP(i-12:0/i-24:0); catalysed by CDP-diacylglycerol--glycerol-3-phosphate 3-phosphatidyltransferase, mitochondrial (PGS1); EC 2.7.8.5
6. Water + PGP(i-12:0/i-24:0) => PG(i-12:0/i-24:0) + Phosphate; catalysed by Phosphatidylglycerophosphatase and protein-tyrosine phosphatase 1 (PTPMT1)
7. PG(i-12:0/i-24:0) + CDP-DG(i-19:0/a-17:0) => Cytidine monophosphate + CL(i-12:0/i-24:0/i-19:0/a-17:0); catalysed by Cardiolipin synthase (CRLS1)

## Linked pathways
Glycolysis via Dihydroxyacetone phosphate

## Proteins
Phosphatidate cytidylyltransferase 2 (CDS2, O95674); Cardiolipin synthase (CRLS1, Q9UJA2); CDP-diacylglycerol--glycerol-3-phosphate 3-phosphatidyltransferase, mitochondrial (PGS1, Q32NB8); Glycerol-3-phosphate acyltransferase 1, mitochondrial (GPAM, Q9HCL2); Glycerol-3-phosphate dehydrogenase [NAD(+)], cytoplasmic (GPD1, P21695); Phosphatidylglycerophosphatase and protein-tyrosine phosphatase 1 (PTPMT1, Q8WUK0); 1-acyl-sn-glycerol-3-phosphate acyltransferase epsilon (AGPAT5, Q9NUQ2)

## Metabolites
CDP-DG(i-12:0/i-24:0); CDP-DG(i-19:0/a-17:0); CL(i-12:0/i-24:0/i-19:0/a-17:0); Coenzyme A; Cytidine monophosphate; Cytidine triphosphate; Dihydroxyacetone phosphate; Glycerol 3-phosphate; Hydrogen Ion; Isododecanoyl-CoA; Isotetracosanoyl-CoA; LPA(i-12:0/0:0); NAD; NADH; PA(i-12:0/i-24:0); PG(i-12:0/i-24:0); PGP(i-12:0/i-24:0); Phosphate; Pyrophosphate; Water

## Description
Cardiolipin (CL) is an important component of the inner mitochondrial membrane where it constitutes about 20% of the total lipid composition. It is essential for the optimal function of numerous enzymes that are involved in mitochondrial energy metabolism. (Wikipedia) Cardiolipin biosynthesis occurs mainly in the mitochondria, but there also exists an alternative synthesis route for CDP-diacylglycerol that takes place in the endoplasmic reticulum. This second route may supplement this pathway. All membrane-localized enzymes are coloured dark green in the image. First, dihydroxyacetone phosphate (or glycerone phosphate) from glycolysis is used by the cytosolic enzyme glycerol-3-phosphate dehydrogenase [NAD(+)] to synthesize sn-glycerol 3-phosphate. Second, the mitochondrial outer membrane enzyme glycerol-3-phosphate acyltransferase esterifies an acyl-group to the sn-1 position of sn-glycerol 3-phosphate to form 1-acyl-sn-glycerol 3-phosphate (lysophosphatidic acid or LPA). Third, the enzyme 1-acyl-sn-glycerol-3-phosphate acyltransferase converts LPA into phosphatidic acid (PA or 1,2-diacyl-sn-glycerol 3-phosphate) by esterifying an acyl-group to the sn-2 position of the glycerol backbone. PA is then transferred to the inner mitochondrial membrane to continue cardiolipin synthesis. Fourth, magnesium-dependent phosphatidate cytidylyltransferase catalyzes the conversion of PA into CDP-diacylglycerol. Fifth, CDP-diacylglycerol--glycerol-3-phosphate 3-phosphatidyltransferase synthesizes phosphatidylglycerophosphate (PGP). Sixth, phosphatidylglycerophosphatase and protein-tyrosine phosphatase dephosphorylates PGP to form phosphatidylglycerol (PG). Last, cardiolipin synthase catalyzes the synthesis of cardiolipin by transferring a phosphatidyl group from a second CDP-diacylglycerol to PG. It requires a divalent metal cation cofactor. Newly synthesized cardiolipins undergo remodeling, a process carried out by the enzyme tafazzin. A mutated tafazzin gene disrupts this post-synthetic remodeling and causes Barth syndrome (BTHS), an X-linked human disease (PMID: 16973164). BTHS patients seem to lack acyl specificity and consequently, many potential cardiolipin species can exist (PMID: 16226238).

## References
PMID 16678169, PMID 21173190, PMID 22409430, PMID 18238778, PMID 16460752, PMID 24549054, PMID 7772607, PMID 14702039, PMID 17974005